1338035.3 (emmamglass/Bacterial_Pathogens_GENRE_Database): Glutathione metabolism
Organism: Campylobacter jejuni 32488
6 reactions and 6 genes.
The model file names no subsystems; reactions are grouped by the subsystem or pathway that their identifiers have in BiGG, VMH, KEGG or MetaCyc, so a group may be only a fragment of its pathway.
Gene identifiers with a prefix, such as dsf:UWK_00061, appear to be sequence matches in KEGG and can belong to other species.

- R-S-Cysteinylglycine + H2O <-> R-S-Alanine + Glycine in the cytosol. Cytosol Aminopeptidase (EC 3.4.11.1, 3.4.11.2, 3.4.11.23), encoded by dsf:UWK_00061 or cjz:M635_00365 or cje:Cj0929.
- Cys-Gly + H2O <-> Glycine + L-Cysteine in the cytosol. L-cysteinylglycine dipeptidase (EC 3.4.11.1, 3.4.11.2, 3.4.11.23), encoded by dsf:UWK_00061 or cjz:M635_00365 or cje:Cj0929.
- 5-Oxoproline + 2 H2O + ATP <-> ADP + Phosphate + L-Glutamate + H+ in the cytosol. 5-OXOPROLINASE-(ATP-HYDROLYSING)-RXN (EC 3.5.2.9), encoded by pls:VT03_29825.
- NADP + Isocitrate -> NADPH + CO2 + 2-Oxoglutarate in the cytosol. Isocitrate Dehydrogenase (Nadp+) (EC 1.1.1.42), encoded by cje:Cj0531.
- ATP + GSH + Spermidine -> Glutathionylspermidine + ADP + Phosphate + H+ in the cytosol. gamma-L-Glutamyl-L-cysteinyl-glycine:spermidine ligase (ADP-forming) (EC 6.3.1.8, 6.3.1.9), encoded by hpit:NCTC13334_00926.
- H2O + Glutathionylspermidine <-> GSH + Spermidine in the cytosol. gamma-L-Glutamyl-L-cysteinyl-glycine:spermidine amidase (EC 3.5.1.-, 3.5.1.78), encoded by hpit:NCTC13334_00926.